A KEGG organism pathway
Organism: Legionella pneumophila Corby (Prokaryotes > Bacteria > other Gammaproteobacteria > Legionella)
The steps and any description are KEGG's general ones. This genome's genes are matched to them by orthology.

Reactions:
- Hydrogen sulfide => L-Cysteine. O-Acetyl-L-serine + Hydrogen sulfide <=> L-Cysteine + Acetate (R00897, EC 2.5.1.47). Catalysed by cysteine synthase: cysK (LPC_3266).

The pathway described above: Sulfur cycle - Legionella pneumophila Corby
KEGG pathway lpc01320
Class: Pathway map

Sulfur is one of the six most common chemical elements CHNOPS that constitute living organisms. This map shows a biogeochemical cycle of sulfur compounds and how different microorganisms are responsible for chemical transformations under different environments including atmospheric, hydrospheric and lithospheric environments. Details of chemical reactions and responsible enzymes are shown in map00920 for Sulfur metabolism. Here chemical transformations are represented by KEGG modules, including sulfur reduction from elemental sulfur to hydrogen sulfide by sulfur-reducing bacteria and archaea, sulfide oxidation from hydrogen sulfide to elemental sulfur by sulfur-oxidizing phototrophs, sulfur oxidataion from thiosulfate to sulfate by sulfur-oxidizing chemotrophs, dissimilatory sulfate reduction by sulfate-reducing bacteria and archaea, and assimilatory sulfate reduction by both prokaryotes and eukaryotes excluding animals.
